Biotin metabolism in Dehalococcoides sp. (strain GT)
Subsystem of Path2Models BMID000000141828, a genome-scale metabolic model of Dehalococcoides sp. (strain GT). It holds 8 reactions and 4 genes.
The model assigns no subsystems; reactions are grouped by the KEGG pathway of their KEGG reaction, so a group may be only a fragment of its pathway. Arrows are two-way because the pipeline did not curate directions.

1. Biotinyl-5'-AMP:apo-[carboxylase] ligase (AMP-forming), EC 6.3.4.10, 6.3.4.11, 6.3.4.15, 6.3.4.9
   H(+) + AMP + Holo-[carboxylase] ⇌ biotinyl-5'-AMP + Apo-[carboxylase]  (intracellular)
   Genes: DehalGT_0729

2. biotin:CoA ligase (AMP-forming), EC 6.2.1.11, 6.3.4.10, 6.3.4.11, 6.3.4.15, 6.3.4.9
   H(+) + ATP + biotin ⇌ diphosphate(3-) + biotinyl-5'-AMP  (intracellular)
   Genes: DehalGT_0729

3. 3-hydroxyglutaryl-[acp]-methyl-ester:NADP+ oxidoreductase, EC 1.1.1.100
   H(+) + NADPH + 3-Ketoglutaryl-[acp] methyl ester ⇌ NADP(+) + 3-Hydroxyglutaryl-[acp] methyl ester  (intracellular)
   Genes: DehalGT_1014

4. glutaryl-[acp]-methyl-ester:NADP+ oxidoreductase, EC 1.3.1.10
   H(+) + NADPH + Enoylglutaryl-[acp] methyl ester ⇌ NADP(+) + Glutaryl-[acp] methyl ester  (intracellular)
   Genes: DehalGT_1009

5. glutaryl-[acp]-methyl-ester:malonyl-[acyl-carrier protein] C-acyltransferase (decarboxylating), EC 2.3.1.179, 2.3.1.41
   CO(2) + holo-[acyl-carrier protein] + 3-Ketopimeloyl-[acp] methyl ester ⇌ carboxyacetyl-[acyl-carrier protein] + Glutaryl-[acp] methyl ester  (intracellular)
   Genes: DehalGT_0807

6. malonyl-[acyl-carrier protein]-methyl-ester:malonyl-[acyl-carrier protein] C-acyltransferase, EC 2.3.1.179, 2.3.1.41
   CO(2) + holo-[acyl-carrier protein] + 3-Ketoglutaryl-[acp] methyl ester ⇌ carboxyacetyl-[acyl-carrier protein] + Malonyl-[acp] methyl ester  (intracellular)
   Genes: DehalGT_0807

7. 3-hydroxypimeloyl-[acp]-methyl-ester:NADP+ oxidoreductase, EC 1.1.1.100
   H(+) + NADPH + 3-Ketopimeloyl-[acp] methyl ester ⇌ NADP(+) + 3-Hydroxypimeloyl-[acp] methyl ester  (intracellular)
   Genes: DehalGT_1014

8. pimelyl-[acyl-carrier protein]-methyl-ester:NADP+ oxidoreductase, EC 1.3.1.10
   H(+) + NADPH + Enoylpimeloyl-[acp] methyl ester ⇌ Pimelyl-[acyl-carrier protein] methyl ester + NADP(+)  (intracellular)
   Genes: DehalGT_1009

Genes: DehalGT_0729, DehalGT_1014, DehalGT_1009, DehalGT_0807